EMBL GEMs Bradyrhizobium japonicum USDA 6: ATP-driven transport
Organism: Bradyrhizobium japonicum USDA 6
3 reactions and 16 genes.
The model file names no subsystems; reactions are grouped by the subsystem or pathway that their identifiers have in BiGG, VMH, KEGG or MetaCyc, so a group may be only a fragment of its pathway.

- ATP [cytosol] + H2O [cytosol] + L-Arginine [extracellular space] -> ADP [cytosol] + L-Arginine [cytosol] + H+ [cytosol] + Phosphate [cytosol]. L-arginine transport via ABC system (EC 3.6.3.21), encoded by WP_014491371.1 and QIH94_RS09020 [WP_014492727_1] and WP_014495400.1.
- ATP [cytosol] + H2O [cytosol] + Raffinose [extracellular space] -> ADP [cytosol] + H+ [cytosol] + Phosphate [cytosol] + Raffinose [cytosol]. Raffinose transport via ABC system (import), encoded by WP_014495210.1 and QIH94_RS26140 [WP_014495982_1] and WP_014496443.1.
- ATP [cytosol] + H2O [cytosol] + L-Threonine [extracellular space] -> ADP [cytosol] + H+ [cytosol] + Phosphate [cytosol] + L-Threonine [cytosol]. L-threonine transport via ABC system, encoded by (WP_014491258.1 and WP_014493086.1 and WP_014494185.1 and QIH94_RS15550 [WP_014494187_1] and WP_014494229.1) or (WP_014492616.1 and WP_014492617.1 and QIH94_RS11055 [WP_014493139_1] and WP_014498439.1 and WP_014498440.1).

Genes: WP_014491371.1, QIH94_RS09020, WP_014495400.1, WP_014495210.1, QIH94_RS26140, WP_014496443.1, WP_014491258.1, WP_014493086.1, WP_014494185.1, QIH94_RS15550, WP_014494229.1, WP_014492616.1, WP_014492617.1, QIH94_RS11055, WP_014498439.1, WP_014498440.1